Styrene degradation in Paracoccus denitrificans (strain Pd 1222)
Subsystem of Path2Models BMID000000140337, a genome-scale metabolic model of Paracoccus denitrificans (strain Pd 1222). It holds 8 reactions and 18 genes.
The model assigns no subsystems; reactions are grouped by the KEGG pathway of their KEGG reaction, so a group may be only a fragment of its pathway. Arrows are two-way because the pipeline did not curate directions.

reaction | equation | compartment | EC | gene rule | PMID
4-Maleylacetoacetate cis-trans-isomerase | 4-maleylacetoacetate <-> 4-fumarylacetoacetate(2-) | intracellular | 5.2.1.2 | Pden_3549 or MetaCyc_GCVQ_3592_MONOMER or MetaCyc_GCVQ_181_MONOMER | -
4-fumarylacetoacetate fumarylhydrolase | H2O + 4-fumarylacetoacetate(2-) <-> H(+) + acetoacetate + fumarate(2-) | intracellular | 3.7.1.2 | Pden_3548 or MetaCyc_GCVQ_3480_MONOMER or MetaCyc_GCVQ_180_MONOMER or MetaCyc_GCVQ_3591_MONOMER | -
Homogentisate:oxygen 1,2-oxidoreductase (decyclizing) | H(+) + 4-maleylacetoacetate <-> homogentisate + dioxygen | intracellular | 1.13.11.5 | Pden_0913 or Pden_3547 or MetaCyc_GCVQ_3590_MONOMER or MetaCyc_GCVQ_927_MONOMER | -
2-phenylacetamide amidohydrolase | H(+) + H2O + 2-phenylacetamide <-> H(+) + NH4(+) + phenylacetate | intracellular | 3.5.1.4 | Pden_3053 | -
R05551 | H2O + acrylamide <-> acrylate + NH4(+) | intracellular | 3.5.1.4, 3.5.1.49 | Pden_3053 or MetaCyc_GCVQ_5097_MONOMER or MetaCyc_GCVQ_3104_MONOMER or MetaCyc_GCVQ_2712_MONOMER or MetaCyc_GCVQ_3098_MONOMER | -
R05509 | acetate + acryloyl-CoA(4-) <-> acrylate + acetyl-CoA(4-) | intracellular | 2.8.3.12 | Pden_4599 or Pden_4600 | -
Acrylonitrile aminohydrolase | H(+) + 2 H2O + acrylonitrile <-> H(+) + acrylate + NH4(+) | intracellular | 3.5.5.1, 3.5.5.5, 3.5.5.7 | - | -
acrylamide hydro-lyase | H2O + acrylonitrile <-> acrylamide | intracellular | 4.2.1.66, 4.2.1.84 | - | -

Genes: Pden_3549, MetaCyc_GCVQ_3592_MONOMER, MetaCyc_GCVQ_181_MONOMER, Pden_0913, Pden_3547, MetaCyc_GCVQ_3590_MONOMER, MetaCyc_GCVQ_927_MONOMER, Pden_3548, MetaCyc_GCVQ_3480_MONOMER, MetaCyc_GCVQ_180_MONOMER, MetaCyc_GCVQ_3591_MONOMER, Pden_3053, Pden_4599, Pden_4600, MetaCyc_GCVQ_5097_MONOMER, MetaCyc_GCVQ_3104_MONOMER, MetaCyc_GCVQ_2712_MONOMER, MetaCyc_GCVQ_3098_MONOMER